LF_bin_15_pep (JianfengLiu1/Biohydrogen_GEMs_iMeta): Butanoate metabolism
Organism: an organism or community that the file does not name
3 reactions and 2 genes.
The model file names no subsystems; reactions are grouped by the subsystem or pathway that their identifiers have in BiGG, VMH, KEGG or MetaCyc, so a group may be only a fragment of its pathway.

1. Alcohol dehydrogenase (butanol) NADP depnedent, EC 1.1.1.-, 1.1.1.1, 1.1.1.188, 1.1.1.2, 1.1.1.21
   Butanol + NADP+ -> Butanal + H+ + NADPH  (cytosol)
   KEGG R03545; MetaNetX MNXR95729

2. HCO3 equilibration reaction, EC 4.2.1.1
   CO2 + H2O <-> H+ + Bicarbonate  (cytosol)
   Genes: LF_bin_15_GM001797 (can also be spontaneous)
   Rhea 10748, 10749; KEGG R00132, R10092; MetaNetX MNXR100482

3. T2ECR
   Crotonoyl-CoA + H+ + NADPH -> Butanoyl-CoA + NADP+  (cytosol)
   Genes: LF_bin_15_GM001952